A KEGG organism pathway
Organism: Chlamydia trachomatis L2/434/Bu(i) (Prokaryotes > Bacteria > Chlamydiota > Chlamydia)
Derived from the reference map by orthology, which does not show that the pathway is active here.
Only part of this genome's gene assignments is listed here.

[Reactions]
4-Hydroxybenzoate + all-trans-Polyprenyl diphosphate => 4-Hydroxy-3-polyprenylbenzoate. all-trans-Polyprenyl diphosphate + 4-Hydroxybenzoate <=> 4-Hydroxy-3-polyprenylbenzoate + Diphosphate (R05000, EC 2.5.1.39). Catalysed by 4-hydroxybenzoate polyprenyltransferase: ubiA (CTLINITIAL_02470).
2-Methoxy-6-all-trans-polyprenyl-1,4-benzoquinol => 5-Methoxy-2-methyl-3-(all-trans-polyprenyl)benzene-1,4-diol. S-Adenosyl-L-methionine + 2-Methoxy-6-all-trans-polyprenyl-1,4-benzoquinol <=> S-Adenosyl-L-homocysteine + 5-Methoxy-2-methyl-3-(all-trans-polyprenyl)benzene-1,4-diol (R09737, EC 2.1.1.201). Catalysed by demethylmenaquinone methyltransferase / 2-methoxy-6-polyprenyl-1,4-benzoquinol methylase: CTLINITIAL_03570.
Demethylmenaquinol => Menaquinol. Demethylmenaquinol + S-Adenosyl-L-methionine <=> Menaquinol + S-Adenosyl-L-homocysteine (R09736, EC 2.1.1.163). Catalysed by demethylmenaquinone methyltransferase / 2-methoxy-6-polyprenyl-1,4-benzoquinol methylase: CTLINITIAL_03570.
4-Hydroxy-3-polyprenylbenzoate => 2-Polyprenylphenol. 2-Polyprenylphenol + CO2 <=> 4-Hydroxy-3-polyprenylbenzoate (R04985, EC 4.1.1.98). Catalysed by flavin prenyltransferase: CTLINITIAL_02475.
3-[(1-Carboxyvinyl)oxy]benzoate => 6-Amino-6-deoxyfutalosine. S-Adenosyl-L-methionine + 3-[(1-Carboxyvinyl)oxy]benzoate + H2O <=> 6-Amino-6-deoxyfutalosine + L-Methionine + HCO3- (R10667, EC 2.5.1.120). Catalysed by aminodeoxyfutalosine synthase: CTLINITIAL_03560.
Dehypoxanthine futalosine => Cyclic dehypoxanthine futalosine. Dehypoxanthine futalosine + S-Adenosyl-L-methionine <=> Cyclic dehypoxanthine futalosine + 5'-Deoxyadenosine + L-Methionine (R08588, EC 1.21.98.1). Catalysed by cyclic dehypoxanthinyl futalosine synthase: CTLINITIAL_00730.
2-Polyprenyl-6-methoxy-1,4-benzoquinone + S-Adenosyl-L-methionine <=> 2-Polyprenyl-3-methyl-6-methoxy-1,4-benzoquinone + S-Adenosyl-L-homocysteine (R08774). Catalysed by demethylmenaquinone methyltransferase / 2-methoxy-6-polyprenyl-1,4-benzoquinol methylase: CTLINITIAL_03570.

This pathway is Ubiquinone and other terpenoid-quinone biosynthesis - Chlamydia trachomatis L2/434/Bu(i).
KEGG pathway ctli00130
Class: Metabolism > Metabolism of cofactors and vitamins
